AGORA2 Enterococcus faecalis CH570: Glycine, serine, alanine, and threonine metabolism
Organism: Enterococcus faecalis CH570
10 reactions and 8 genes.

reaction | equation | compartment | EC | gene rule | PMID
ASPKi: aspartate kinase, irreversible | L-aspartate + ATP => 4-Phospho-L-aspartate + ADP | cytosol | - | 1158656.3.429.peg | -
ASAD: aspartate-semialdehyde dehydrogenase | L-Aspartate 4-semialdehyde + Nicotinamide adenine dinucleotide phosphate + hydrogenphosphate <=> 4-Phospho-L-aspartate + proton + Nicotinamide adenine dinucleotide phosphate - reduced | cytosol | 1.2.1.11 | 1158656.3.1196_2.peg | -
GCCb: glycine cleavage complex | S-Aminomethyldihydrolipoylprotein + 5,6,7,8-Tetrahydrofolate => Dihydrolipolprotein + 5,10-Methylenetetrahydrofolate + Ammonium | cytosol | 2.1.2.10 | unknown gene and UM5_RS16020 | -
GCCc: glycine-cleavage complex | Dihydrolipolprotein + Nicotinamide adenine dinucleotide => proton + Lipoylprotein + Nicotinamide adenine dinucleotide - reduced | cytosol | 1.8.1.4 | (unknown gene and UM5_RS16020) or (unknown gene and UM5_RS16020 and unknown gene) | -
GHMT2r: Glycine Hydroxymethyltransferase, Reversible | L-serine + 5,6,7,8-Tetrahydrofolate <=> Glycine + Water + 5,10-Methylenetetrahydrofolate | cytosol | 2.1.2.1 | 1158656.3.2359.peg | -
HSDx: homoserine dehydrogenase (NADH) | L-homoserine + Nicotinamide adenine dinucleotide <=> L-Aspartate 4-semialdehyde + proton + Nicotinamide adenine dinucleotide - reduced | cytosol | 1.1.1.3 | 1158656.3.2271.peg | -
HSDy: homoserine dehydrogenase (NADPH) | L-homoserine + Nicotinamide adenine dinucleotide phosphate <=> L-Aspartate 4-semialdehyde + proton + Nicotinamide adenine dinucleotide phosphate - reduced | cytosol | 1.1.1.3 | 1158656.3.2271.peg | -
HSK: homoserine kinase | ATP + L-homoserine => ADP + proton + O-phosphonato-L-homoserine(2-) | cytosol | 2.7.1.39 | 1158656.3.2269_6.peg | -
THRS: Threonine Synthase | Water + O-phosphonato-L-homoserine(2-) => hydrogenphosphate + L-threonine | cytosol | 4.2.3.1 | 1158656.3.2270.peg | -
SPTc: serine-pyruvate aminotransferase | Pyruvate + L-serine <=> L-alanine + 3-hydroxypyruvate | cytosol | 2.6.1.51 | UM5_RS18800 and UM5_RS18800 | -

Genes: 1158656.3.1196_2.peg, 1158656.3.429.peg, UM5_RS16020, 1158656.3.2359.peg, 1158656.3.2271.peg, 1158656.3.2269_6.peg, UM5_RS18800, 1158656.3.2270.peg